YL45 (AGStecher/OMM12-Resource): CDP-6-deoxy-D-gulose biosynthesis
Organism: Turicimonas muris
5 reactions and 1 gene.

reaction | equation | compartment | EC | gene rule | PMID
alpha-D-Glucose 1-phosphate 1,6-phosphomutase | Glucose-1-phosphate ⇌ D-glucose-6-phosphate | cytosol | 5.4.2.2, 2.7.5.1 | QQQ97635_1 | -
D-Ribose 1,5-phosphomutase | Ribose 1-phosphate ⇌ ribose-5-phosphate | cytosol | 5.4.2.2, 2.7.5.1 | QQQ97635_1 | -
alpha-D-Hexose 1-phosphate 1,6-phosphomutase | alpha-D-Hexose 1-phosphate ⇌ alpha-D-Hexose 6-phosphate | cytosol | 5.4.2.2, 2.7.5.1 | QQQ97635_1 | -
alpha-D-glucose 1,6-phosphomutase | Glucose-1-phosphate ⇌ beta-D-Glucose 6-phosphate | cytosol | 5.4.2.2, 2.7.5.1 | QQQ97635_1 | -
D-Ribose 1,5-phosphomutase | Ribose 1-phosphate ⇌ alpha-D-Ribose 5-phosphate | cytosol | 5.4.2.2, 2.7.5.1 | QQQ97635_1 | -